Histidine metabolism in Bacteroides uniformis ATCC 8492
Subsystem of EMBL GEMs Bacteroides uniformis ATCC 8492, a genome-scale metabolic model of Bacteroides uniformis ATCC 8492. It holds 14 reactions and 14 genes.
The model file names no subsystems; reactions are grouped by the subsystem or pathway that their identifiers have in BiGG, VMH, KEGG or MetaCyc, so a group may be only a fragment of its pathway.

1. N-Formyl-L-glutamate amidohydrolase, EC 3.5.1.68
   H2O + N-Formyl-L-glutamate => Formate + L-Glutamate + 2 H+  (cytosol)

2. Histidinol-phosphate transaminase, EC 2.6.1.9
   L-Glutamate + 3-(Imidazol-4-yl)-2-oxopropyl phosphate => 2-Oxoglutarate + L-Histidinol phosphate  (cytosol)
   Genes: QWU49_RS05615 [WP_005825966_1] or hisC [WP_005831811_1]

3. Histidinol-phosphatase, EC 3.1.3.15
   H2O + L-Histidinol phosphate => L-Histidinol + Phosphate  (cytosol)
   Genes: QWU49_RS03550 [WP_005830618_1] or hisB [WP_005831809_1] or QWU49_RS11190 [WP_034525511_1]

4. Histidinol dehydrogenase, EC 1.1.1.23
   H2O + L-Histidinol + 2 NAD+ => 3 H+ + L-Histidine + 2 NADH  (cytosol)
   Genes: hisD [WP_005831813_1]

5. Histidase r, EC 4.3.1.3
   L-Histidine => Ammonium + Urocanate  (cytosol)
   Genes: hutH [WP_005825651_1]

6. Urocanase, EC 4.2.1.49
   H2O + Urocanate => 4-Imidazolone-5-propanoate  (cytosol)
   Genes: QWU49_RS06765 [WP_005825655_1]

7. Imidazolonepropionase, EC 3.5.2.7
   H2O + 4-Imidazolone-5-propanoate => H+ + N-Formimidoyl-L-glutamate  (cytosol)
   Genes: WP_005825653.1

8. Phosphoribosylpyrophosphate synthetase, EC 2.7.6.1
   ATP + Alpha-D-Ribose 5-phosphate <=> AMP + H+ + 5-Phospho-alpha-D-ribose 1-diphosphate  (cytosol)
   Genes: WP_008663578.1

9. ATP phosphoribosyltransferase, EC 2.4.2.17
   ATP + 5-Phospho-alpha-D-ribose 1-diphosphate => Diphosphate + 1-(5-Phosphoribosyl)-ATP  (cytosol)
   Genes: hisG [WP_005831815_1]

10. Phosphoribosyl-ATP pyrophosphatase, EC 3.6.1.31
   H2O + 1-(5-Phosphoribosyl)-ATP => H+ + Diphosphate + 1-(5-Phosphoribosyl)-AMP  (cytosol)
   Genes: hisIE [WP_005831422_1] or hisD [WP_005831813_1]

11. Phosphoribosyl-AMP cyclohydrolase, EC 3.5.4.19
   H2O + 1-(5-Phosphoribosyl)-AMP => 1-(5-Phosphoribosyl)-5-[(5-phosphoribosylamino)methylideneamino]imidazole-4-carboxamide  (cytosol)
   Genes: hisIE [WP_005831422_1] or hisD [WP_005831813_1]

12. 1-(5-phosphoribosyl)-5-[(5-phosphoribosylamino)methylideneamino)imidazole-4-carboxamide isomerase, EC 5.3.1.16
   1-(5-Phosphoribosyl)-5-[(5-phosphoribosylamino)methylideneamino]imidazole-4-carboxamide <=> 5-[(5-phospho-1-deoxyribulos-1-ylamino)methylideneamino]-1-(5-phosphoribosyl)imidazole-4-carboxamide  (cytosol)
   Genes: hisA [WP_005831427_1]

13. Imidazole-glycerol-3-phosphate synthase, EC 4.1.3.-
   L-Glutamine + 5-[(5-phospho-1-deoxyribulos-1-ylamino)methylideneamino]-1-(5-phosphoribosyl)imidazole-4-carboxamide => 5-Amino-1-(5-Phospho-D-ribosyl)imidazole-4-carboxamide + D-erythro-1-(Imidazol-4-yl)glycerol 3-phosphate + L-Glutamate + H+  (cytosol)
   Genes: hisF [WP_005831425_1]

14. Imidazoleglycerol-phosphate dehydratase, EC 4.2.1.19
   D-erythro-1-(Imidazol-4-yl)glycerol 3-phosphate => H2O + 3-(Imidazol-4-yl)-2-oxopropyl phosphate  (cytosol)
   Genes: hisB [WP_005831809_1]

Genes: hisG, hutH, hisD, QWU49_RS03550, hisB, QWU49_RS11190, QWU49_RS05615, hisC, hisF, WP_005825653.1, hisIE, hisA, WP_008663578.1, QWU49_RS06765